One subsystem of SGB_021 (petemeng/metagenomics-best-practices), a genome-scale metabolic model of an organism or community that the file does not name: 14 reactions and 8 genes.

reaction | equation | compartment | EC | gene rule | PMID
CTP: 2-C-Methyl-D-erythritol 4-phosphate cytidylyltransferase | CTP + 2-C-methyl-D-erythritol4-phosphate ⇌ PPi + 4--cytidine5-diphospho-2-C-methyl-D-erythritol | cytosol | 2.7.7.60 | SGB_021__k141_24060_16 | -
ATP:4-(Cytidine 5'-diphospho)-2-C-methyl-D-erythritol 2-phosphotransferase | ATP + 4--cytidine5-diphospho-2-C-methyl-D-erythritol → H+ + ADP + 2-phospho-4--cytidine5-diphospho-2-C-methyl-D-erythritol | cytosol | 2.7.1.148 | SGB_021__k141_20108_13 | -
2-Phospho-4-(cytidine 5'-diphospho)-2-C-methyl-D-erythritol CMP-lyase (cyclizing) | 2-phospho-4--cytidine5-diphospho-2-C-methyl-D-erythritol → CMP + 2-C-methyl-D-erythritol2-4-cyclodiphosphate | cytosol | 4.6.1.12 | SGB_021__k141_17260_2 | -
2C-methyl-D-erythritol 2,4 cyclodiphosphate dehydratase | H+ + NADH + 2-C-methyl-D-erythritol2-4-cyclodiphosphate → H2O + NAD + 1-Hydroxy-2-methyl-2-butenyl 4-diphosphate | cytosol | 1.17.7.3 | SGB_021__k141_41845_5 | -
isopentenyl-diphosphate:NAD(P)+ oxidoreductase | H+ + NADPH + 1-Hydroxy-2-methyl-2-butenyl 4-diphosphate → H2O + NADP + Isopentenyldiphosphate | cytosol | 1.17.7.4 | SGB_021__k141_56247_15 | -
Isopentenyl-diphosphate delta3-delta2-isomerase | Isopentenyldiphosphate ⇌ DMAPP | cytosol | 5.3.3.2 | - | -
1-hydroxy-2-methyl-2-(E)-butenyl 4-diphosphate reductase (dmpp) | H2O + NAD + DMAPP → H+ + NADH + 1-Hydroxy-2-methyl-2-butenyl 4-diphosphate | cytosol | 1.17.7.4 | SGB_021__k141_56247_15 | -
dimethyallyl diphosphate:NADP+ oxidoreductase | H+ + NADPH + 1-Hydroxy-2-methyl-2-butenyl 4-diphosphate → H2O + NADP + DMAPP | cytosol | 1.17.7.4 | SGB_021__k141_56247_15 | -
isopentenyl-diphosphate:NAD+ oxidoreductase | H+ + NADH + 1-Hydroxy-2-methyl-2-butenyl 4-diphosphate → H2O + NAD + Isopentenyldiphosphate | cytosol | 1.17.7.4 | SGB_021__k141_56247_15 | -
(E)-4-hydroxy-3-methylbut-2-enyl-diphosphate synthase | 2 H+ + 2-C-methyl-D-erythritol2-4-cyclodiphosphate + 2 Reducedferredoxin → H2O + 1-Hydroxy-2-methyl-2-butenyl 4-diphosphate + 2 Oxidizedferredoxin | cytosol | 1.17.7.3 | SGB_021__k141_41845_5 | -
1-Deoxy-D-xylulose-5-phosphate pyruvate-lyase (carboxylating) | H+ + Pyruvate + Glyceraldehyde3-phosphate → CO2 + 1-deoxy-D-xylulose5-phosphate | cytosol | 2.2.1.7 | SGB_021__k141_7637_5 | -
1-Deoxy-D-xylulose-5-phosphate isomeroreductase | NADP + 2-C-methyl-D-erythritol4-phosphate ⇌ H+ + NADPH + 1-deoxy-D-xylulose5-phosphate | cytosol | 1.1.1.267 | SGB_021__k141_56008_2 | -
dTDP-4-amino-4,6-dideoxy-D-glucose acetyltransferase | Acetyl-CoA + dTDP-4-amino-4,6-dideoxy-D-galactose → H+ + CoA + dTDP-4-acetamido-4,6-dideoxy-D-galactose | cytosol | 4.6.1.12 | SGB_021__k141_17260_2 or SGB_021__k141_41678_9 | -
Isopentenyl phosphate isomerase | Isopentenyl phosphate ⇌ DMAP | cytosol | 5.3.3.2 | - | -

Genes: SGB_021__k141_24060_16, SGB_021__k141_20108_13, SGB_021__k141_7637_5, SGB_021__k141_17260_2, SGB_021__k141_56008_2, SGB_021__k141_56247_15, SGB_021__k141_41845_5, SGB_021__k141_41678_9

Subsystem: methylerythritol phosphate pathway I